One subsystem of Gut microbiome atlas model msp_0835, a genome-scale metabolic model of Clostridiales bacterium 41 21 two genomes (metagenomic species pangenome msp_0835): 7 reactions.
The model file names no subsystems; reactions are grouped by the subsystem or pathway that their identifiers have in BiGG, VMH, KEGG or MetaCyc, so a group may be only a fragment of its pathway.

reaction | equation | compartment | EC | gene rule | PMID
myo-Inositol 4-phosphate phosphahydrolase | H2O + Inositol 4-phosphate => Phosphate + H+ + L-Inositol | cytosol | 3.1.3.25 | - | -
2,4,6/3,5-Pentahydroxycyclohexanone hydro-lyase | 2-Inosose => H2O + DKDI | cytosol | 4.2.1.44 | - | -
rxn12147 | H2O + DKDI => H+ + 5-Deoxy glucuronic acid | cytosol | 3.7.1.-, 3.7.1.22 | - | -
rxn12146 | 5-Deoxy glucuronic acid <=> DKH | cytosol | 5.3.1.- | - | -
ATP:5-dehydro-2-deoxy-D-gluconate 6-phosphotransferase | ATP + 5-Dehydro-2-deoxy-D-gluconate => ADP + DKHP | cytosol | 2.7.1.92 | - | -
1-Phosphatidyl-D-myo-inositol inositolphosphohydrolase | H2O + 1-Phosphatidyl-myo-inositol => Inositol 1-phosphate + 1,2-Diacyl-sn-glycerol | cytosol | 3.1.4.3, 4.6.1.13 | - | -
myo-Inositol 1-phosphate phosphahydrolase | H2O + Inositol 1-phosphate => Phosphate + H+ + L-Inositol | cytosol | 3.1.3.25 | - | -

Subsystem: Inositol phosphate metabolism